One subsystem of Lactobacillus paracasei subsp. paracasei Lpp70 (Tjmoutinho/Lactobacillus), a genome-scale metabolic model of Lacticaseibacillus paracasei subsp. paracasei Lpp70: 4 reactions and 2 genes.
The model file names no subsystems; reactions are grouped by the subsystem or pathway that their identifiers have in BiGG, VMH, KEGG or MetaCyc, so a group may be only a fragment of its pathway.

1. 5,6,7,8-tetrahydrobiopterin:NAD+ oxidoreductase, EC 1.5.1.34, 1.6.99.7
   NADH + H+ + Dihydrobiopterin <-> NAD + Tetrahydrobiopterin  (cytosol)
   Genes: 1256198_._3_._peg_._1181

2. 5,6,7,8-tetrahydrobiopterin:NADP+ oxidoreductase, EC 1.5.1.34
   NADPH + H+ + Dihydrobiopterin <-> NADP + Tetrahydrobiopterin  (cytosol)
   Genes: 1256198_._3_._peg_._1181

3. 7,8-dihydropteroate:L-glutamate ligase (ADP-forming), EC 6.3.2.12, 6.3.2.17
   ATP + L-Glutamate + Dihydropteroate -> ADP + Phosphate + H+ + Dihydrofolate  (cytosol)
   Genes: 1256198_._3_._peg_._2510 and 1256198_._3_._peg_._2510

4. Tetrahydrofolate:L-glutamate gamma-ligase (ADP-forming), EC 6.3.2.17
   ATP + L-Glutamate + Tetrahydrofolate -> ADP + Phosphate + H+ + THF-L-glutamate  (cytosol)
   Genes: 1256198_._3_._peg_._2510 and 1256198_._3_._peg_._2510

Subsystem: Folate biosynthesis